A KEGG organism pathway
Organism: Acinetobacter baumannii BJAB07104 (Prokaryotes > Bacteria > other Gammaproteobacteria > Acinetobacter)
Genes are placed on KEGG's reference pathway by orthology. The organism may not use every step.

Reactions
L-Aspartate => 4-Phospho-L-aspartate. ATP + L-Aspartate <=> ADP + 4-Phospho-L-aspartate (R00480, EC 2.7.2.4). Catalysed by aspartate kinase: BJAB07104_01323.
Sulfate => Adenylyl sulfate. ATP + Sulfate <=> Diphosphate + Adenylyl sulfate (R00529, EC 2.7.7.4). Catalysed by sulfate adenylyltransferase subunit 1: BJAB07104_01100; sulfate adenylyltransferase subunit 2: BJAB07104_01099.
Pyruvate + L-Aspartate 4-semialdehyde => (2S,4S)-4-Hydroxy-2,3,4,5-tetrahydrodipicolinate. L-Aspartate 4-semialdehyde + Pyruvate <=> (2S,4S)-4-Hydroxy-2,3,4,5-tetrahydrodipicolinate + H2O (R10147, EC 4.3.3.7). Catalysed by 4-hydroxy-tetrahydrodipicolinate synthase: BJAB07104_00237, BJAB07104_01012, BJAB07104_03719.
(2S,4S)-4-Hydroxy-2,3,4,5-tetrahydrodipicolinate => 2,3,4,5-Tetrahydrodipicolinate. 2,3,4,5-Tetrahydrodipicolinate + NAD+ + H2O <=> (2S,4S)-4-Hydroxy-2,3,4,5-tetrahydrodipicolinate + NADH + H+ (R04198, EC 1.17.1.8). Catalysed by 4-hydroxy-tetrahydrodipicolinate reductase: BJAB07104_03743.
(2S,4S)-4-Hydroxy-2,3,4,5-tetrahydrodipicolinate => 2,3,4,5-Tetrahydrodipicolinate. 2,3,4,5-Tetrahydrodipicolinate + NADP+ + H2O <=> (2S,4S)-4-Hydroxy-2,3,4,5-tetrahydrodipicolinate + NADPH + H+ (R04199, EC 1.17.1.8). Catalysed by 4-hydroxy-tetrahydrodipicolinate reductase: BJAB07104_03743.

Other genes on the map
BJAB07104_00483: Aspartate-semialdehyde dehydrogenase [K00133; EC 1.2.1.11]

The pathway described above: Monobactam biosynthesis - Acinetobacter baumannii BJAB07104
KEGG pathway abj00261
Class: Metabolism > Biosynthesis of other secondary metabolites

Monobactams are beta-lactam antibiotics containing a monocyclic beta-lactam nucleus, which is structurally different from penicillin and cephalosporin core structures with another fused ring. This diagram shows biosynthesis of nocardicin A, a naturally occurring monobactam, via the pentapeptide formed by condensation of L-4-hydroxyphenylglycine (L-pHPG), L-arginine and L-serine. Other naturally occurring monobactams are also shown but the biosynthetic pathway is not yet fully characterized. Sulfazecin and other 3-aminomonobactamic acid derivatives are derived from serine or threonine, and tabtoxinine-beta-lactam is a phytotoxin. Aztreonam, a synthetic monobactam originally isolated as SQ 26,180 from Chromobacterium violaceum, is the first clinically used monobactam.
